Tropane, piperidine and pyridine alkaloid biosynthesis in Pedobacter heparinus (strain ATCC 13125 / DSM 2366 / NCIB 9290)
Subsystem of Path2Models BMID000000140907, a genome-scale metabolic model of Pedobacter heparinus (strain ATCC 13125 / DSM 2366 / NCIB 9290). It holds 4 reactions and 6 genes.
The model assigns no subsystems; reactions are grouped by the KEGG pathway of their KEGG reaction, so a group may be only a fragment of its pathway. Arrows are two-way because the pipeline did not curate directions.

1. L-Phenylalanine:2-oxoglutarate aminotransferase, EC 2.6.1.1, 2.6.1.24, 2.6.1.42, 2.6.1.5, 2.6.1.57, 2.6.1.58, 2.6.1.60, 2.6.1.7, 2.6.1.9
   2-oxoglutarate + L-phenylalanine ⇌ keto-phenylpyruvate + L-glutamate  (intracellular)
   Genes: Phep_3193 or Phep_1507 or Phep_2569 or MetaCyc_GHL9_1525_MONOMER or MetaCyc_GHL9_2593_MONOMER
   KEGG R00694

2. L-phenylalanine:pyruvate aminotransferase, EC 2.6.1.58
   pyruvate + L-phenylalanine ⇌ keto-phenylpyruvate + L-alanine zwitterion  (intracellular)
   Genes: Phep_1507 or Phep_2569 or Phep_3193
   KEGG R00692

3. L-Lysine:NAD+ 6-oxidoreductase (deaminating), EC 1.4.1.18
   H2O + L-lysinium(1+) + NAD(+) ⇌ H(+) + NADH(2-) + NH4(+) + allysine zwitterion  (intracellular)
   Genes: Phep_1211
   KEGG R00446

4. (S)-2-Amino-6-oxohexanoate hydro-lyase (spontaneous), EC 1.4.1.18
   H(+) + H2O + L-1-piperideine-6-carboxylate ⇌ allysine zwitterion  (intracellular)
   KEGG R02317

Genes: Phep_3193, Phep_1507, Phep_2569, MetaCyc_GHL9_1525_MONOMER, MetaCyc_GHL9_2593_MONOMER, Phep_1211